Glyoxylate and dicarboxylate metabolism in an organism or community that the file does not name
Subsystem of 1352.14893 (emmamglass/ProbioticsAndWomensHealth), a genome-scale metabolic model of an organism or community that the file does not name. It holds 7 reactions and 11 genes.
The model file names no subsystems; reactions are grouped by the subsystem or pathway that their identifiers have in BiGG, VMH, KEGG or MetaCyc, so a group may be only a fragment of its pathway.
Identifiers like efc:EFAU004_00556 are KEGG genes, often of other species, which seem to stand in for this genome's matching genes.

1. Aminomethyltransferase (rxn19763_c), EC 1.4.4.2, 1.8.1.4, 2.1.2.10
   Glycine + NAD + Tetrahydrofolate <=> 5-10-Methylenetetrahydrofolate + NADH + CO2 + NH3  (cytosol)
   Genes: efc:EFAU004_00556 or efc:EFAU004_01091

2. (3R)-3-Hydroxybutanoyl-CoA hydro-lyase (rxn30763_c), EC 4.2.1.55
   (R)-3-Hydroxybutanoyl-CoA <=> Crotonyl-CoA + H2O  (cytosol)
   Genes: efc:EFAU004_01552

3. Phosphoglycolate Phosphatase, Glyoxysomal (rxn35247_c), EC 3.1.3.18
   2-Phosphoglycolate + H2O => Phosphate + Glycolate  (cytosol)
   Genes: ruk:A4V00_10210 or sage:EN72_04265 or lsj:LSJ_1548c

4. Glycolate dehydrogenase (NAD) (rxn34300_c), EC 1.1.1.26, 1.1.1.29, 1.1.99.14
   Glycolate + NAD <=> Glyoxalate + NADH + H+  (cytosol)
   Genes: tex:Teth514_1080 or hpel:HZS54_15730

5. 2-Keto-4-Hydroxyglutaric Aldolase (rxn18964_c), EC 4.1.3.16, 4.1.3.42
   4-Hydroxy-2-oxoglutarate <=> Pyruvate + Glyoxalate  (cytosol)
   Genes: efau:EFAU085_01576

6. CAT (rxn31381_c), EC 1.11.1.21, 1.11.1.6
   2 H2O2 => 2 H2O + O2  (cytosol)
   Genes: rsa:RSal33209_0845

7. Hydroxypyruvate Aldose-Ketose-Isomerase (rxn01015_c), EC 5.3.1.22
   Hydroxypyruvate <=> Tartronate semialdehyde  (cytosol)
   Genes: meku:HUW50_15890

Genes: efc:EFAU004_00556, efc:EFAU004_01091, efc:EFAU004_01552, tex:Teth514_1080, hpel:HZS54_15730, ruk:A4V00_10210, sage:EN72_04265, lsj:LSJ_1548c, rsa:RSal33209_0845, meku:HUW50_15890, efau:EFAU085_01576